One subsystem of Leptolyngbya_sp.O-77 (paromita98/RECONSTRUCTION-OF-GENOME-SCALE-METABOLIC-MODEL), a genome-scale metabolic model of an organism or community that the file does not name: 8 reactions and 6 genes.

reaction | equation | compartment | EC | gene rule | PMID
ATP:L-aspartate 4-phosphotransferase | ATP + L-Aspartate <-> ADP + 4-Phospho-L-aspartate | cytosol | 2.7.2.4 | - | -
L-Aspartate-4-semialdehyde:NADP+ oxidoreductase (phosphorylating) | Phosphate + NADP + L-Aspartate4-semialdehyde <-> H+ + NADPH + 4-Phospho-L-aspartate | cytosol | 1.2.1.11 | NZ_AP017367_1_4142046_4141057 | -
L-Aspartate-4-semialdehyde hydro-lyase (adding pyruvate and cyclizing) | Pyruvate + L-Aspartate4-semialdehyde -> H2O + H+ + (2S,4S)-4-Hydroxy-2,3,4,5-tetrahydrodipicolinate | cytosol | 4.3.3.7, 4.2.1.52 | NZ_AP017367_1_4140979_4140122 | -
2,3,4,5-Tetrahydrodipicolinate:NAD+ oxidoreductase | H+ + NADH + (2S,4S)-4-Hydroxy-2,3,4,5-tetrahydrodipicolinate -> H2O + NAD + tetrahydrodipicolinate | cytosol | 1.17.1.8, 1.3.1.26 | NZ_AP017367_1_2345135_2344329 | -
2,3,4,5-Tetrahydrodipicolinate:NADP+ oxidoreductase | H+ + NADPH + (2S,4S)-4-Hydroxy-2,3,4,5-tetrahydrodipicolinate -> H2O + NADP + tetrahydrodipicolinate | cytosol | 1.17.1.8, 1.3.1.26 | NZ_AP017367_1_2345135_2344329 | -
LL-2,6-Diaminoheptanedioate 2-epimerase | LL-2,6-Diaminopimelate <-> meso-2,6-Diaminopimelate | cytosol | 5.1.1.7 | NZ_AP017367_1_2396385_2395546 | -
meso-2,6-diaminoheptanedioate carboxy-lyase (L-lysine-forming) | H+ + meso-2,6-Diaminopimelate -> CO2 + L-Lysine | cytosol | 4.1.1.20 | NZ_AP017367_1_778678_779964 | -
N-Succinyl-L-2,6-diaminoheptanedioate:2-oxoglutarate amino-transferase | 2-Oxoglutarate + N-Succinyl-L-2,6-diaminopimelate <-> L-Glutamate + N-Succinyl-L-2-amino-6-oxopimelate | cytosol | 2.6.1.17 | NZ_AP017367_1_4855117_4853894 | -

Subsystem: L-lysine biosynthesis I